One subsystem of AGORA2 Salmonella enterica subsp enterica serovar Enteritidis str CDC 2010K 1457, a genome-scale metabolic model of Salmonella enterica subsp enterica serovar Enteritidis str CDC 2010K 1457, version 2.01: 18 reactions and 24 genes.

reaction | equation | compartment | EC | gene rule | PMID
aspartate kinase, irreversible | L-aspartate + ATP -> 4-Phospho-L-aspartate + ADP | cytosol | - | 885386.3.1691.peg or 885386.3.3555.peg or 885386.3.3702.peg | -
aspartate-semialdehyde dehydrogenase | L-Aspartate 4-semialdehyde + NADP+ + phosphate <-> 4-Phospho-L-aspartate + H+ + NADPH | cytosol | 1.2.1.11 | 885386.3.3350_2.peg | -
Choline sulfate sulfohydrolase | Choline sulfate + H2O -> Choline + H+ + sulfate | cytosol | 3.1.6.6 | SEEE1457_RS27395 | -
homoserine dehydrogenase (NADH) | L-homoserine + NAD+ <-> L-Aspartate 4-semialdehyde + H+ + NADH | cytosol | 1.1.1.3 | 885386.3.1691_1.peg or 885386.3.3555_1.peg | -
homoserine dehydrogenase (NADPH) | L-homoserine + NADP+ <-> L-Aspartate 4-semialdehyde + H+ + NADPH | cytosol | 1.1.1.3 | 885386.3.1691.peg or 885386.3.3555.peg | -
homoserine kinase | ATP + L-homoserine -> ADP + H+ + O-phosphonato-L-homoserine(2-) | cytosol | 2.7.1.39 | 885386.3.1692_6.peg | -
Threonine Synthase | H2O + O-phosphonato-L-homoserine(2-) -> phosphate + L-threonine | cytosol | 4.2.3.1 | 885386.3.1693.peg | -
Threonine aldolase | L-threonine -> Acetaldehyde + Glycine | cytosol | - | 885386.3.338.peg | -
glycine-cleavage complex | Glycine + H+ + Lipoylprotein -> S-Aminomethyldihydrolipoylprotein + CO2 | cytosol | 1.4.4.2 | SEEE1457_RS44195 | -
glycine cleavage complex | S-Aminomethyldihydrolipoylprotein + 5,6,7,8-Tetrahydrofolate -> Dihydrolipolprotein + 5,10-Methylenetetrahydrofolate + Ammonium | cytosol | 2.1.2.10 | SEEE1457_RS44190 and SEEE1457_RS44185 | -
glycine-cleavage complex | Dihydrolipolprotein + NAD+ -> H+ + Lipoylprotein + NADH | cytosol | 1.8.1.4 | (SEEE1457_RS44190 and SEEE1457_RS44195) or (unknown gene and SEEE1457_RS44190 and unknown gene) | -
Glycine Hydroxymethyltransferase, Reversible | L-serine + 5,6,7,8-Tetrahydrofolate <-> Glycine + H2O + 5,10-Methylenetetrahydrofolate | cytosol | 2.1.2.1 | 885386.3.3550.peg or 885386.3.4099.peg | -
glycine C-acetyltransferase irreversible | Acetyl-CoA + Glycine -> L-2-amino-3-oxobutanoic acid + CoA | cytosol | - | 885386.3.1548_4.peg | -
L-threonine dehydrogenase | NAD+ + L-threonine -> L-2-amino-3-oxobutanoic acid + H+ + NADH | cytosol | 1.1.1.103 | 885386.3.1549.peg | -
L-Threonine Deaminase | L-threonine -> 2-Oxobutanoate + Ammonium | cytosol | 4.3.1.19 | 885386.3.294_2.peg or 885386.3.3977_3.peg | -
Phosphoserine Transaminase | 3-phosphonatooxypyruvate(3-) + L-glutamate -> 2-Oxoglutarate + O-Phospho-L-serine | cytosol | 2.6.1.52 | 885386.3.1765_2.peg | -
Phosphoserine Phosphatase (L-Serine) | H2O + O-Phospho-L-serine -> phosphate + L-serine | cytosol | 3.1.3.3 | 885386.3.1668_4.peg or 885386.3.1669_4.peg or 885386.3.3106_4.peg | -
d_Serine deaminase | D-serine -> Ammonium + Pyruvate | cytosol | 4.3.1.18 | SEEE1457_RS30825 | -

Subsystem: Glycine, serine, alanine, and threonine metabolism